Cardiolipin Biosynthesis CL(12:0/14:0/20:1(11Z)/24:0) (PW006321)

Organism: Saccharomyces cerevisiae S288C
Source: YMDB

Reactions of these enzymes among the pathway's metabolites:
1. PA(12:0/14:0) + Hydrogen Ion + Cytidine triphosphate => Pyrophosphate + CDP-DG(12:0/14:0); enzyme: Phosphatidate cytidylyltransferase (CDS1), Phosphatidate cytidylyltransferase, mitochondrial (TAM41)
2. CDP-DG(12:0/14:0) + Glycerol 3-phosphate => PGP(16:0/16:0) + Hydrogen Ion + Cytidine monophosphate; enzyme: CDP-diacylglycerol--glycerol-3-phosphate 3-phosphatidyltransferase (PGS1)
3. PGP(16:0/16:0) + water => phosphate + PG(16:0/16:0); enzyme: Phosphatidylglycerophosphatase GEP4, mitochondrial (GEP4)
4. PG(16:0/16:0) + CDP-DG(20:1(11Z)/24:0) => Cytidine monophosphate + Hydrogen Ion + CL(12:0/14:0/20:1(11Z)/24:0); enzyme: Cardiolipin synthase (CRD1)
5. CL(12:0/14:0/20:1(11Z)/24:0) => 1-MLCL(0:0/16:0/16:0/16:0); enzyme: Cld1p (N1P9W4)
6. 2-MLCL(12:0/14:0/20:1(11Z)/0:0) => CL(12:0/14:0/20:1(11Z)/24:0); enzyme: Taz1p (N1NWI7)

Proteins:
Probable 1-acyl-sn-glycerol-3-phosphate acyltransferase (SLC1, YDL052C, P33333); Glycerol-3-phosphate O-acyltransferase 1 (GPT1, YBL011W, P32784); Glycerol-3-phosphate O-acyltransferase 2 (GPT2, YKR067W, P36148); Lysophospholipid acyltransferase (ALE1, YOR175C, Q08548); CDP-diacylglycerol--glycerol-3-phosphate 3-phosphatidyltransferase (PGS1, YCL004W, P25578); Phosphatidate cytidylyltransferase (CDS1, YBR029C, P38221); Cardiolipin synthase (CRD1, YDL142C, Q07560); Lipase 5 (TGL5, YOR081C, Q12043); Lipase 4 (TGL4, YKR089C, P36165); Phosphatidylglycerophosphatase GEP4, mitochondrial (GEP4, YHR100C, P38812); Taz1p (N1NWI7); Cld1p (N1P9W4); Mitochondrial distribution and morphology protein 35 (MDM35, YKL053C-A, O60200); Mitochondrial distribution and morphology protein 10 (MDM10, YAL010C, P18409); Maintenance of mitochondrial morphology protein 1 (MMM1, YLL006W, P41800); Mitochondrial distribution and morphology protein 34 (MDM34, YGL219C, P53083); Phosphatidate cytidylyltransferase, mitochondrial (TAM41, YGR046W, P53230); Protein UPS1, mitochondrial (UPS1, YLR193C, Q05776); Lysophosphatidic acid:oleoyl-CoA acyltransferase 1 (LOA1, YPR139C, Q06508); Mitochondrial distribution and morphology protein 12 (MDM12, YOL009C, Q92328)

Metabolites:
Coenzyme A; Glycerol 3-phosphate; Pyrophosphate; LPA(16:0/0:0); Cytidine triphosphate; Palmityl-CoA; Dihydroxyacetone phosphate; Cytidine monophosphate; NADPH; NADP; hexadec-2-enoyl-CoA; palmitoyl-CoA; hydron; water; phosphate; PA(16:0/16:1(9Z)); CL(12:0/14:0/20:1(11Z)/24:0); 1-MLCL(0:0/16:0/16:0/16:0); 2-MLCL(12:0/14:0/20:1(11Z)/0:0); CDP-DG(12:0/14:0); CDP-DG(20:1(11Z)/24:0); PA(12:0/14:0); PGP(16:0/16:0); PG(16:0/16:0); Glycerone phosphate